One subsystem of AGORA2 Bacteroides nov ERR1022359, a genome-scale metabolic model of Bacteroides nov ERR1022359, version 2.01: 12 reactions and 15 genes.

- Maltose + maltotriose → D-glucose + Maltotetraose in the cytosol. Amylomaltase (maltotriose) (EC 2.4.1.25), encoded by ERR1022359.contigs.RAST.CDS.1846.
- H2O + alpha-Methyl-D-glucoside ⇌ D-glucose + methanol in the cytosol. beta-glucosidase (methyl-alpha-D-glucoside) (EC 3.2.1.21), encoded by ERR1022359.contigs.RAST.CDS.1060 or ERR1022359.contigs.RAST.CDS.125 or ERR1022359.contigs.RAST.CDS.66 or ERR1022359.contigs.RAST.CDS.28 or ERR1022359.contigs.RAST.CDS.103 or ERR1022359.contigs.RAST.CDS.582 or ERR1022359.contigs.RAST.CDS.2078 or ERR1022359.contigs.RAST.CDS.1385.
- H2O + beta-Methylglucoside ⇌ D-glucose + methanol in the cytosol. beta-glucosidase (EC 3.2.1.21), encoded by ERR1022359.contigs.RAST.CDS.66 or ERR1022359.contigs.RAST.CDS.28 or ERR1022359.contigs.RAST.CDS.582 or ERR1022359.contigs.RAST.CDS.103 or ERR1022359.contigs.RAST.CDS.1385 or ERR1022359.contigs.RAST.CDS.2078 or ERR1022359.contigs.RAST.CDS.1060 or ERR1022359.contigs.RAST.CDS.125.
- Maltose + Maltotetraose → D-glucose + maltopentaose in the cytosol. Amylomaltase (maltotetraose) (EC 2.4.1.25), encoded by ERR1022359.contigs.RAST.CDS.1846.
- Maltose + maltopentaose → D-glucose + Maltohexaose in the cytosol. Amylomaltase (maltopentaose) (EC 2.4.1.25), encoded by ERR1022359.contigs.RAST.CDS.1846.
- Maltose + Maltohexaose → D-glucose + maltoheptaose in the cytosol. Amylomaltase (maltohexaose) (EC 2.4.1.25), encoded by ERR1022359.contigs.RAST.CDS.1846.
- cellobiose + H2O → 2 D-glucose in the cytosol. 1,4-beta-D-Glucan glucohydrolase (EC 3.2.1.21), encoded by ERR1022359.contigs.RAST.CDS.125 or ERR1022359.contigs.RAST.CDS.1060 or ERR1022359.contigs.RAST.CDS.28 or ERR1022359.contigs.RAST.CDS.66 or ERR1022359.contigs.RAST.CDS.582 or ERR1022359.contigs.RAST.CDS.103 or ERR1022359.contigs.RAST.CDS.1385 or ERR1022359.contigs.RAST.CDS.2078.
- H2O + Sucrose 6-phosphate → D-Fructose + D-Glucose 6-phosphate in the cytosol. beta-fructofuranosidase (EC 3.2.1.26), encoded by ERR1022359.contigs.RAST.CDS.1895 or ERR1022359.contigs.RAST.CDS.1894.
- Glycogen + phosphate → D-Glucose 1-phosphate in the cytosol. glycogen phosphorylase, encoded by ERR1022359.contigs.RAST.CDS.2951.
- H2O + Maltose → 2 D-glucose in the cytosol. Alpha-Glucosidase (EC 3.2.1.20), encoded by ERR1022359.contigs.RAST.CDS.1152.
- Acetyl-CoA + Maltose ⇌ Acetyl-maltose + CoA in the cytosol. maltose O-acetyltransferase (EC 2.3.1.79), encoded by ERR1022359.contigs.RAST.CDS.1227.
- H2O + Trehalose → 2 D-glucose in the cytosol. Alpha, Alpha-Trehalase (EC 3.2.1.28), encoded by ERR1022359.contigs.RAST.CDS.166.

Subsystem: Starch and sucrose metabolism